Amino sugar and nucleotide sugar metabolism in Staphylococcus hominis
Subsystem of 1290.0 (lanl/friendlyNets), a genome-scale metabolic model of Staphylococcus hominis. It holds 14 reactions and 15 genes.
The model file names no subsystems; reactions are grouped by the subsystem or pathway that their identifiers have in BiGG, VMH, KEGG or MetaCyc, so a group may be only a fragment of its pathway.

1. N-Acetylneuraminate pyruvate-lyase (N-acetyl-D-mannosamine-forming) (rxn01322_c0), EC 2.7.1.59, 4.1.3.3, 4.2.1.66
   Neu5Ac <=> N-Acetyl-D-mannosamine + Pyruvate  (cytosol)
   Genes: QKW68253.1

2. ATP:N-acyl-D-mannosamine 6-phosphotransferase (rxn01951_c0), EC 2.7.1.60
   ATP + N-Acetyl-D-mannosamine => N-Acetylmannosamine 6-phosphate + ADP + H+  (cytosol)
   Genes: QKW68252.1

3. N-Acetyl-D-glucosamine 6-phosphate 2-epimerase (rxn01506_c0), EC 5.1.3.9
   N-Acetyl-D-glucosamine 6-phosphate <=> N-Acetylmannosamine 6-phosphate  (cytosol)
   Genes: QKW68250.1

4. N-Acetyl-D-glucosamine-6-phosphate amidohydrolase (rxn01484_c0), EC 3.5.1.25
   N-Acetyl-D-glucosamine 6-phosphate + H2O <=> Acetate + D-Glucosamine phosphate  (cytosol)
   Genes: QKW68248.1

5. D-glucosamine-6-phosphate aminohydrolase (ketol isomerizing) (rxn00552_c0), EC 3.5.99.6
   H2O + D-Glucosamine phosphate => NH3 + D-fructose-6-phosphate  (cytosol)
   Genes: QKW68349.1

6. D-Glucosamine 1-phosphate 1,6-phosphomutase (rxn01485_c0), EC 5.4.2.10
   D-Glucosamine1-phosphate <=> D-Glucosamine phosphate  (cytosol)
   Genes: QKW66221.1 or QKW68269.1 or QKW66712.1

7. UDP-N-acetylmuramate:NADP+ oxidoreductase (rxn02285_c0), EC 1.1.1.158, 1.3.1.98
   NADP + UDP-MurNAc <=> UDP-N-acetylglucosamine enolpyruvate + NADPH + H+  (cytosol)
   Genes: QKW67781.1

8. Acetyl-CoA:D-glucosamine-1-phosphate N-acetyltransferase (rxn03638_c0), EC 2.3.1.157
   D-Glucosamine1-phosphate + Acetyl-CoA => N-Acetyl-D-glucosamine1-phosphate + CoA + H+  (cytosol)
   Genes: QKW68004.1 and QKW68004.1

9. UTP:N-acetyl-alpha-D-glucosamine-1-phosphate uridylyltransferase (rxn00293_c0), EC 2.7.7.23
   UTP + N-Acetyl-D-glucosamine1-phosphate => PPi + UDP-N-acetylglucosamine  (cytosol)
   Genes: (QKW68004.1 and QKW68004.1) or QKW66706.1

10. UDP-N-acetyl-D-glucosamine 2-epimerase (rxn00292_c0), EC 3.2.1.183, 5.1.3.14
   H2O + UDP-N-acetylglucosamine => UDP + N-Acetyl-D-mannosamine  (cytosol)
   Genes: QKW66753.1

11. UDP-N-acetyl-D-glucosamine 2-epimerase (rxn00297_c0), EC 5.1.3.14
   UDP-N-acetylglucosamine <=> UDP-N-acetyl-D-mannosamine  (cytosol)
   Genes: QKW66753.1

12. Phosphoenolpyruvate:UDP-N-acetyl-D-glucosamine 1-carboxyvinyl-transferase (rxn00461_c0), EC 2.5.1.7
   UDP-N-acetylglucosamine + Phosphoenolpyruvate => Phosphate + UDP-N-acetylglucosamine enolpyruvate  (cytosol)
   Genes: QKW66740.1 or QKW66764.1

13. UDP-N-acetyl-D-glucosamine:NAD+ 6-oxidoreductase (rxn00298_c0), EC 1.1.1.136
   H2O + 2 NAD + UDP-N-acetylglucosamine <=> UDP-N-acetyl-D-glucosaminouronate + 2 NADH + 3 H+  (cytosol)
   Genes: QKW66289.1

14. UDP-N-acetyl-D-glucosamine 4-epimerase (rxn00295_c0), EC 5.1.3.2, 5.1.3.7
   UDP-N-acetylglucosamine => UDP-N-acetyl-D-galactosamine  (cytosol)

Genes: QKW68253.1, QKW66753.1, QKW68248.1, QKW68252.1, QKW68349.1, QKW68250.1, QKW67781.1, QKW66740.1, QKW66764.1, QKW66289.1, QKW68004.1, QKW66221.1, QKW68269.1, QKW66712.1, QKW66706.1